AGORA2 Salmonella enterica subsp enterica serovar Agona str 43 E 09: Squalene and cholesterol synthesis
Organism: Salmonella enterica subsp enterica serovar Agona str 43 E 09
4 reactions and 7 genes.

1. Diphosphomevalonate Decarboxylase, Cytosol
   (R)-5-Diphosphomevalonate + ATP -> ADP + CO2 + Isopentenyl diphosphate + phosphate  (cytosol)
   Genes: WP_000137618.1

2. Isopentenyl-Diphosphate D-Isomerase, EC 5.3.3.2
   Isopentenyl diphosphate <-> Dimethylallyl diphosphate  (cytosol)
   Genes: SA43_RS10835 or WP_000133992.1

3. (2E,6E)-farnesyl-diphosphate diphosphate-lyase(alpha-farnesene-forming)
   Farnesyl diphosphate <-> alpha-Farnesene + Diphosphate  (cytosol)
   Genes: WP_000918457.1 or SA43_RS07600

4. Mevalonate Kinase (ATP) Cytosol
   ATP + (R)-mevalonate -> (R)-5-phosphonatomevalonate(3-) + ADP + H+  (cytosol)
   Genes: WP_001219283.1 or SA43_RS27430

Genes: WP_000137618.1, WP_000918457.1, SA43_RS07600, SA43_RS10835, WP_000133992.1, WP_001219283.1, SA43_RS27430